GCF_000008765.1-checkpoint (canc1993/cheshire-gapfilling): genome-scale metabolic model of an organism or community that the file does not name
File GCF_000008765.1-checkpoint.xml in the GitHub repository canc1993/cheshire-gapfilling.
Description: This model was built with CarveMe version 1.2.2

The model has 1963 reactions, 1316 metabolites and 1030 genes. Metabolites by compartment: cytosol 903, periplasm 209, extracellular space 204.
The model file names no subsystems; reactions are grouped by the subsystem or pathway that their identifiers have in BiGG, VMH, KEGG or MetaCyc, so a group may be only a fragment of its pathway.

Subsystems (reactions, genes):
- Exchange and demand reactions: 205, 0
- Transport, Inner Membrane: 167, 159
- Cofactor and Prosthetic Group Biosynthesis: 137, 122
- Transport: 133, 155
- Glycerophospholipid metabolism: 123, 16
- Nucleotide Salvage Pathway: 107, 54
- Cell Envelope Biosynthesis: 104, 61
- Alternate Carbon Metabolism: 101, 106
- Transport, Outer Membrane Porin: 57, 0
- Membrane Lipid Metabolism: 48, 33
- Lipopolysaccharide Biosynthesis / Recycling: 41, 20
- Inorganic Ion Transport and Metabolism: 40, 42
- Transport, extracellular: 32, 17
- Reactions with no subsystem: 32, 34
- Arginine and proline metabolism: 29, 21
- Murein Recycling: 27, 32
- Glycolysis / Gluconeogenesis: 26, 35
- Purine and Pyrimidine Biosynthesis: 25, 26
- Methionine Metabolism: 25, 24
- Tyrosine, Tryptophan, and Phenylalanine Metabolism: 22, 34
- Amino acids and related molecules: 21, 15
- Valine, leucine, and isoleucine metabolism: 16, 20
- Carbohydrates and related molecules: 16, 12
- Fatty Acid Metabolism: 16, 4
- Transport, Outer Membrane: 15, 1
- Pyruvate metabolism: 15, 26
- Fatty acid synthesis: 15, 10
- Histidine metabolism: 14, 15
- Threonine and Lysine Metabolism: 14, 20
- Cysteine Metabolism: 13, 16
- Oxidative Phosphorylation: 13, 16
- Folate Metabolism: 13, 11
- Murein Biosynthesis: 12, 11
- Alanine and Aspartate Metabolism: 11, 18
- Citric Acid Cycle: 10, 14
- Glycine and Serine Metabolism: 10, 15
- Nitrogen metabolism: 10, 16
- Pentose phosphate pathway: 10, 14
- Energy Metabolism: 10, 12
- Amino Acid Metabolism: 9, 9
- Membrane Metabolism: 9, 2
- 4 hydroxyphenylacetate catabolism: 8, 2
- Vitamins and Cofactor Biosynthesis: 7, 5
- Mannan Metabolism: 7, 2
- Nucleotides and nucleic acids: 6, 3
- Aromatic Compound degradation: 6, 1
- Nucleotide Metabolism: 6, 5
- Lysine metabolism: 6, 2
- Glutamate metabolism: 6, 8
- NAD Metabolism: 6, 3
- Lipids: 5, 7
- Valine, leucine and isoleucine degradation: 5, 1
- Lysine biosynthesis: 4, 3
- Starch and sucrose metabolism: 4, 3
- Pyrimidine metabolism: 4, 4
- Phosphate and sulfur: 4, 0
- Glyoxylate Metabolism: 4, 7
- Central Metabolism: 4, 5
- Glycolysis: 3, 2
- Galactose metabolism: 3, 5
- ATP-driven transport: 3, 5
- Butanoate metabolism: 3, 5
- Polyprenyl Metabolism: 3, 2
- Fructose and mannose metabolism: 3, 2
- Glucan Metabolism: 3, 1
- Glyoxylate and dicarboxylate metabolism: 3, 3
- Glycine, serine, alanine, and threonine metabolism: 3, 3
- Anaplerotic Reactions: 3, 4
- PHAs Metabolism: 2, 0
- Fatty Acid Degradation: 2, 1
- Nucleotides: 2, 2
- Thiamine metabolism: 2, 1
- Coenzymes and prosthetic groups: 2, 2
- Glycerolipid metabolism: 2, 2
- 1 2 Propanediol Catabolism: 2, 2
- Methylglyoxal Metabolism: 2, 3
- Starch metabolism: 2, 1
- Alternate Carbon and Nitrogen source, Amines and Polyamines Metabolism: 2, 1
- Folate biosynthesis: 2, 2
- Riboflavin metabolism: 2, 3
- Terpenoid backbone biosynthesis: 2, 1
- Respiratory chain: 2, 3
- Photosynthesis: 2, 2
- Mannitol Metabolism: 2, 0
- Biomass and maintenance functions: 2, 5
- TCA cycle: 2, 6
- Respiration: 2, 1
- Xylan Metabolism: 2, 1
- Benzoate degradation: 1, 1
- Aminosugars metabolism: 1, 1
- Carbohydrate Metabolism: 1, 1
- Vitamins & Cofactor Biosynthesis: 1, 1
- Alternate Carbon, Butanediol Metabolism: 1, 1
- Pyruvate Met: 1, 1
- Purine metabolism (De novo): 1, 1
- IMP Biosynthesis: 1, 1
- Stickland Reaction: 1, 1
- Redox Metabolism: 1, 2
- Purine metabolism: 1, 0
- Phenylalanine, tyrosine and tryptophan biosynthesis: 1, 3
- Sulfur metabolism: 1, 0
- Urea cycle/amino group metabolism: 1, 1
- Glycine, serine and threonine metabolism: 1, 1
- Other Amino Acid Metabolism: 1, 3
- Other function: 1, 1
- Methanogenesis: 1, 1
- Wood Ljungadhl Pathway: 1, 1
- UTP/CTP de novo Synthesis: 1, 0
- Phenylacetyl-CoA pathway: 1, 0
- Pyrimidine catabolism: 1, 1
- Cellulose Metabolism: 1, 1
- Methane metabolism: 1, 1
- Membrane bioenergetics: 1, 1
- Glutathione metabolism: 1, 3
- Nitrite metabolism: 1, 2
- Citrate cycle (TCA cycle): 1, 1
- Fatty acid elongation: 1, 6
- Inositol phosphate metabolism: 1, 1
- Inositol Metabolism: 1, 1
- Nicotinate and nicotinamide metabolism: 1, 2
- Other: 1, 0
- Nitrate Reduction Pathway: 1, 3
- ORN transport: 1, 4
- Photorespiration/Glyoxylate Degredation: 1, 0
- Phenylalanine metabolism: 1, 1
- Vitamin B6 metabolism: 1, 1
- Raffinose Metabolism: 1, 2
- Alternate Carbon source: 1, 2
- Secondary transporters: 1, 1
- Cofactor Metabolism: 1, 1
- Alanine, aspartate and glutamate metabolism: 1, 1
- Oxidoreduction of electron transfer metabolites: 1, 1
- Lipopolysaccharide biosynthesis: 1, 1
- Cofactor and Prosthetic Group Metabolism: 1, 5
- Tryptophan metabolism: 1, 3
- Aminosugar metabolism: 1, 2

Biomass reaction Biomass reaction: 0.000215957 10-Formyltetrahydrofolate + 0.497466 L-Alanine + 0.000215957 S-Adenosyl-L-methionine + 0.286451 L-Arginine + 0.233442 L-Asparagine + 0.233442 L-Aspartate + 52.4155 ATP + 0.00504062 Calcium + 0.00504062 Chloride + 0.000557809 Coenzyme A + 9.68419e-05 Co2+ + 0.129292 CTP + 0.000686609 Cu2+ + 0.0886878 L-Cysteine + 0.0253397 DATP + 0.0261638 DCTP + 0.0261638 DGTP + 0.0253397 DTTP + 0.000215957 Flavin adenine dinucleotide oxidized + 0.00650293 Fe2+ + 0.00756142 Fe3+ + 0.254849 L-Glutamine + 0.254849 L-Glutamate + 0.59329 Glycine + 0.208303 GTP + 47.0666 H2O + 0.0917461 L-Histidine + 0.281354 L-Isoleucine + 0.189029 Potassium + 0.436303 L-Leucine + 0.332324 L-Lysine + 0.148832 L-Methionine + 0.00840103 Magnesium + 0.000215957 5,10-Methylenetetrahydrofolate + 0.000669178 Mn2+ + 9.68419e-05 Menaquinol 8 + 0.00177318 Nicotinamide adenine dinucleotide + 0.000432883 Nicotinamide adenine dinucleotide phosphate + 0.179414 L-Phenylalanine + 0.214074 L-Proline + 0.000215957 Pyridoxal 5'-phosphate + 0.000215957 Riboflavin + 0.208977 L-Serine + 0.004201 Sulfate + 0.000215957 5,6,7,8-Tetrahydrofolate + 0.000215957 Thiamine diphosphate + 0.245675 L-Threonine + 0.0550478 L-Tryptophan + 0.133541 L-Tyrosine + 0.0968419 Undecaprenyl-diphospho-N-acetylmuramoyl-(N-acetylglucosamine)-L-ala-D-glu-meso-2,6-diaminopimeloyl-D-ala-D-ala + 0.139553 UTP + 0.409798 L-Valine + 0.000330231 Zinc => 52.2462 ADP + 52.2462 H+ + 52.242 Phosphate + 0.749462 Diphosphate